Citrate cycle (TCA cycle) in Staphylococcus lugdunensis (strain HKU09-01)
Subsystem of Path2Models BMID000000141211, a genome-scale metabolic model of Staphylococcus lugdunensis (strain HKU09-01). It holds 26 reactions and 42 genes.
The model assigns no subsystems; reactions are grouped by the KEGG pathway of their KEGG reaction, so a group may be only a fragment of its pathway. Arrows are two-way because the pipeline did not curate directions.

1. oxalosuccinate carboxy-lyase (2-oxoglutarate-forming) (MNXR5404_i), EC 1.1.1.41, 1.1.1.42, 4.1.1.-
   H(+) + oxalatosuccinate(3-) ⇌ CO(2) + 2-oxoglutarate  (intracellular)
   Genes: SLGD_01235 or MetaCyc_GHG4_1232_MONOMER

2. 2-oxoglutarate:ferredoxin oxidoreductase (decarboxylating) (MNXR3972_i), EC 1.2.7.3
   2 H(+) + CO(2) + 2 reduced ferredoxin + succinyl-CoA(5-) ⇌ CoA + 2 oxidized ferredoxin + 2-oxoglutarate  (intracellular)
   Genes: SLGD_01604 or SLGD_01605 or SLGD_00229 or SLGD_01397 or SLGD_01506 or SLGD_01507 or SLGD_01779

3. R00621 (MNXR59171_i), EC 1.2.4.2
   2 H(+) + 2-oxoglutarate + Thiamine diphosphate ⇌ CO(2) + 3-Carboxy-1-hydroxypropyl-ThPP  (intracellular)
   Genes: SLGD_01507 or SLGD_00229 or SLGD_01397 or SLGD_01506 or SLGD_01604 or SLGD_01605 or SLGD_01779

4. R03316 (MNXR59473_i), EC 1.2.4.2
   [Dihydrolipoyllysine-residue succinyltransferase] S-succinyldihydrolipoyllysine + Thiamine diphosphate ⇌ 3-Carboxy-1-hydroxypropyl-ThPP + Enzyme N6-(lipoyl)lysine  (intracellular)
   Genes: SLGD_01507 or SLGD_00229 or SLGD_01397 or SLGD_01506 or SLGD_01604 or SLGD_01605 or SLGD_01779

5. R03270 (MNXR59470_i), EC 1.2.4.1
   H(+) + [Dihydrolipoyllysine-residue acetyltransferase] S-acetyldihydrolipoyllysine + Thiamine diphosphate ⇌ 2-Hydroxyethyl-ThPP + Enzyme N6-(lipoyl)lysine  (intracellular)
   Genes: SLGD_00230 or SLGD_00231 or SLGD_01781 or SLGD_01782 or SLGD_00229 or SLGD_00232 or SLGD_01397 or SLGD_01779 or SLGD_01780

6. pyruvate:thiamin diphosphate acetaldehydetransferase (decarboxylating) (MNXR59103_i), EC 1.2.4.1, 2.2.1.6, 4.1.1.1
   H(+) + H(+) + pyruvate + Thiamine diphosphate ⇌ CO(2) + 2-Hydroxyethyl-ThPP  (intracellular)
   Genes: SLGD_00230 or SLGD_00231 or SLGD_01781 or SLGD_01782 or SLGD_00399 or SLGD_00967 or SLGD_00968 or SLGD_00229 or SLGD_00232 or SLGD_01397 or SLGD_01779 or SLGD_01780 or MetaCyc_GHG4_1778_MONOMER or MetaCyc_GHG4_1779_MONOMER

7. ATP:oxaloacetate carboxy-lyase (transphosphorylating;phosphoenolpyruvate-forming) (MNXR4383_i), EC 4.1.1.49
   CO(2) + ADP + phosphoenolpyruvate ⇌ ATP + oxaloacetate  (intracellular)
   Genes: SLGD_01148 or MetaCyc_GHG4_1145_MONOMER

8. acetyl-CoA:oxaloacetate C-acetyltransferase (thioester-hydrolysing) (MNXR1298_i), EC 2.3.3.1, 2.3.3.3, 4.1.3.7
   H2O + acetyl-CoA(4-) + oxaloacetate ⇌ H(+) + CoA + citrate  (intracellular)
   Genes: SLGD_01234 or MetaCyc_GHG4_1231_MONOMER

9. citrate hydro-lyase (cis-aconitate-forming) (MNXR443_i), EC 4.2.1.3, 4.2.1.4
   H2O + cis-aconitate(3-) ⇌ citrate  (intracellular)
   Genes: SLGD_01549 or MetaCyc_GHG4_1546_MONOMER

10. acetyl-CoA:oxaloacetate C-acetyltransferase [(pro-S)-carboxymethyl-forming, ADP-phosphorylating] (MNXR389_i), EC 2.3.3.8, 4.1.3.6
   CoA + citrate + ATP ⇌ acetyl-CoA(4-) + oxaloacetate + ADP + phosphate  (intracellular)
   Genes: SLGD_01234

11. acetyl-CoA:enzyme N6-(dihydrolipoyl)lysine S-acetyltransferase (MNXR15075_i), EC 2.3.1.12
   dihydrolipoylprotein + acetyl-CoA(4-) ⇌ CoA + [Dihydrolipoyllysine-residue acetyltransferase] S-acetyldihydrolipoyllysine  (intracellular)
   Genes: SLGD_00232 or SLGD_01780 or SLGD_00229 or SLGD_00230 or SLGD_00231 or SLGD_01397 or SLGD_01779 or SLGD_01781 or SLGD_01782

12. pyruvate:ferredoxin 2-oxidoreductase (CoA-acetylating) (MNXR56605_i), EC 1.2.7.-, 1.2.7.1
   H(+) + CO(2) + reduced ferredoxin + acetyl-CoA(4-) ⇌ CoA + oxidized ferredoxin + pyruvate  (intracellular)
   Genes: SLGD_00171 or SLGD_00229 or SLGD_00230 or SLGD_00231 or SLGD_00232 or SLGD_01397 or SLGD_01779 or SLGD_01780 or SLGD_01781 or SLGD_01782

13. Pyruvate:carbon-dioxide ligase (ADP-forming) (MNXR4112_i), EC 6.4.1.1
   pyruvate + ATP + bicarbonate ⇌ H(+) + oxaloacetate + ADP + phosphate  (intracellular)
   Genes: SLGD_01760 or MetaCyc_GHG4_1757_MONOMER

14. (S)-malate:NAD+ oxidoreductase (MNXR3464_i), EC 1.1.1.299, 1.1.1.37, 1.1.1.38
   H(+) + NADH(2-) + oxaloacetate ⇌ NAD(+) + (S)-malate  (intracellular)
   Genes: SLGD_02139 or MetaCyc_GHG4_2138_MONOMER

15. (S)-malate hydro-lyase (fumarate-forming) (MNXR2338_i), EC 4.2.1.2
   H2O + fumarate(2-) ⇌ (S)-malate  (intracellular)
   Genes: SLGD_01110 or MetaCyc_GHG4_1107_MONOMER

16. enzyme N6-(dihydrolipoyl)lysine:NAD+ oxidoreductase (MNXR60456_i), EC 1.8.1.4
   H(+) + NADH(2-) + Enzyme N6-(lipoyl)lysine ⇌ dihydrolipoylprotein + NAD(+)  (intracellular)
   Genes: SLGD_00229 or SLGD_01397 or SLGD_01779 or SLGD_01506 or SLGD_01507 or SLGD_01604 or SLGD_01605 or SLGD_01398 or SLGD_01399 or SLGD_01400 or SLGD_00230 or SLGD_00231 or SLGD_00232 or SLGD_01780 or SLGD_01781 or SLGD_01782

17. succinyl-CoA:enzyme N6-(dihydrolipoyl)lysine S-succinyltransferase (MNXR15076_i), EC 2.3.1.61
   dihydrolipoylprotein + succinyl-CoA(5-) ⇌ CoA + [Dihydrolipoyllysine-residue succinyltransferase] S-succinyldihydrolipoyllysine  (intracellular)
   Genes: SLGD_01506 or SLGD_00229 or SLGD_01397 or SLGD_01507 or SLGD_01604 or SLGD_01605 or SLGD_01779

18. Isocitrate:NAD+ oxidoreductase (decarboxylating) (MNXR31728_i), EC 1.1.1.286, 1.1.1.41
   NAD(+) + isocitrate(3-) ⇌ NADH(2-) + CO(2) + 2-oxoglutarate  (intracellular)
   Genes: SLGD_01235

19. GTP:oxaloacetate carboxy-lyase (adding GTP;phosphoenolpyruvate-forming) (MNXR55831_i), EC 4.1.1.32
   H(+) + oxaloacetate + GTP ⇌ CO(2) + GDP(2-) + phosphoenolpyruvate  (intracellular)
   Genes: SLGD_01148

20. ITP:oxaloacetate carboxy-lyase (adding ITP; phosphoenolpyruvate-forming) (MNXR57656_i), EC 4.1.1.32, 4.1.1.49
   H(+) + CO(2) + phosphoenolpyruvate + IDP ⇌ ITP(3-) + oxaloacetate  (intracellular)
   Genes: SLGD_01148

21. Succinate:CoA ligase (IDP-forming) (MNXR59181_i), EC 6.2.1.4
   H(+) + phosphate + IDP + succinyl-CoA(5-) ⇌ CoA + succinate(2-) + ITP(3-)  (intracellular)
   Genes: SLGD_01649 or SLGD_01650

22. Succinate:CoA ligase (ADP-forming) (MNXR4958_i), EC 6.2.1.4, 6.2.1.5
   ADP + phosphate + succinyl-CoA(5-) ⇌ CoA + succinate(2-) + ATP  (intracellular)
   Genes: SLGD_01649 or SLGD_01650

23. Succinate:CoA ligase (GDP-forming) (MNXR55927_i), EC 6.2.1.4
   H(+) + CoA + succinate(2-) + GTP ⇌ GDP(2-) + phosphate + succinyl-CoA(5-)  (intracellular)
   Genes: SLGD_01649 or SLGD_01650

24. Succinate:ubiquinone oxidoreductase (MNXR35686_i), EC 1.3.5.1
   succinate(2-) + Ubiquinone ⇌ Ubiquinol + fumarate(2-)  (intracellular)
   Genes: SLGD_00224 or SLGD_01733 or SLGD_01734 or SLGD_01735

25. Isocitrate:NADP+ oxidoreductase (MNXR35657_i), EC 1.1.1.42
   H(+) + oxalatosuccinate(3-) + NADPH ⇌ NADP(+) + isocitrate(3-)  (intracellular)
   Genes: SLGD_01235

26. isocitrate hydro-lyase (cis-aconitate-forming) (MNXR30609_i), EC 4.2.1.3
   H2O + cis-aconitate(3-) ⇌ isocitrate(3-)  (intracellular)
   Genes: SLGD_01549

Genes: SLGD_00230, SLGD_00231, SLGD_01781, SLGD_01782, SLGD_00399, SLGD_00967, SLGD_00968, SLGD_00229, SLGD_00232, SLGD_01397, SLGD_01779, SLGD_01780, MetaCyc_GHG4_1778_MONOMER, MetaCyc_GHG4_1779_MONOMER, SLGD_01506, SLGD_01507, SLGD_01604, SLGD_01605, SLGD_01398, SLGD_01399, SLGD_01400, SLGD_01148, MetaCyc_GHG4_1145_MONOMER, SLGD_01649, SLGD_01650, SLGD_01235, MetaCyc_GHG4_1232_MONOMER, SLGD_01110, MetaCyc_GHG4_1107_MONOMER, SLGD_01549, MetaCyc_GHG4_1546_MONOMER, SLGD_01234, MetaCyc_GHG4_1231_MONOMER, SLGD_02139, MetaCyc_GHG4_2138_MONOMER, SLGD_01760, MetaCyc_GHG4_1757_MONOMER, SLGD_00171, SLGD_00224, SLGD_01733, SLGD_01734, SLGD_01735